KBase model GCF_000008485.1: Lipopolysaccharide biosynthesis
Organism: Legionella pneumophila subsp. pneumophila str. Philadelphia 1
18 reactions and 16 genes.
The model file names no subsystems; reactions are grouped by the subsystem or pathway that their identifiers have in BiGG, VMH, KEGG or MetaCyc, so a group may be only a fragment of its pathway.

1. phosphoenolpyruvate:D-arabinose-5-phosphate C-(1-carboxyvinyl)transferase (phosphate-hydrolysing, 2-carboxy-2-oxoethyl-forming) (rxn02331_c0), EC 2.5.1.55, 4.1.2.16
   H2O + Phosphoenolpyruvate + D-Arabinose5-phosphate -> Phosphate + 3-Deoxy-D-manno-octulosonate8-phosphate  (cytosol)
   Genes: lpg1182

2. 3-Deoxy-D-manno-octulosonate-8-phosphate 8-phosphohydrolase (rxn02404_c0), EC 3.1.3.45
   H2O + 3-Deoxy-D-manno-octulosonate8-phosphate -> Phosphate + KDO  (cytosol)
   Genes: lpg0839

3. CTP:3-deoxy-D-manno-octulosonate cytidylyltransferase (rxn02405_c0), EC 2.7.7.38
   CTP + KDO -> PPi + H+ + CMP-KDO  (cytosol)
   Genes: lpg1919

4. CMP-3-deoxy-D-manno-oct-2-ulosonate:(KDO)-lipid IVA 3-deoxy-D-manno-oct-2-ulosonate transferase (rxn03439_c0), EC 2.4.99.13
   CMP-KDO + KDO-lipid IV(A) -> CMP + H+ + kdo2-lipid iva  (cytosol)

5. Endotoxin Synthesis (lauroyl transferase) (rxn06865_c0), EC 2.3.1.-, 2.3.1.241
   kdo2-lipid iva + Dodecanoyl-ACP -> Lauroyl-KDO2-lipid IV(A) + ACP  (cytosol)
   Genes: lpg2940 and lpg0363 and lpg2941

6. Endotoxin Synthesis (myristoyl transferase) (rxn06848_c0), EC 2.3.1.-
   Lauroyl-KDO2-lipid IV(A) + Myristoyl-ACP -> kdo2-lipid a + ACP  (cytosol)

7. CMP-3-deoxy-D-manno-oct-2-ulosonate:lipid IVA 3-deoxy-D-manno-oct-2-ulosonate transferase (rxn03182_c0), EC 2.4.99.12
   CMP-KDO + Lipid IV(A) -> CMP + H+ + KDO-lipid IV(A)  (cytosol)

8. (R)-3-Hydroxytetradecanoly-[acyl-carrier-protein]:UDP-N-acetyl-glucosamine 3-O-(3-hydroxytetradecanoyl)transferase (rxn06729_c0), EC 2.3.1.129
   UDP-N-acetylglucosamine + H+ + HMA -> UDP-3-O-(beta-hydroxymyristoyl)-N-acetylglucosamine + ACP  (cytosol)
   Genes: lpg0511 and lpg2943

9. UDP-3-O-[(3R)-3-hydroxymyristoyl]-N-acetylglucosamine amidohydrolase (rxn03146_c0), EC 3.5.1.108
   H2O + UDP-3-O-(beta-hydroxymyristoyl)-N-acetylglucosamine <-> Acetate + UDP-3-O-(beta-hydroxymyristoyl)-D-glucosamine  (cytosol)
   Genes: lpg2608

10. (3R)-3-hydroxymyristoyl-[acyl-carrier protein]:UDP-3-O-[(3R)-3-hydroxymyristoyl]-alpha-D-glucosamine N-acetyltransferase (rxn06723_c0), EC 2.3.1.191
   UDP-3-O-(beta-hydroxymyristoyl)-D-glucosamine + HMA -> UDP-2,3-bis(3-hydroxytetradecanoyl)glucosamine + ACP  (cytosol)
   Genes: lpg0508 and lpg2944 and lpg0100

11. UDP-2,3-bis(3-hydroxytetradecanoyl)glucosamine:2,3-bis-(3-hydroxytetradecanoyl)-alpha-D-glucosaminyl-1-phosphate 2,3-bis(3-hydroxytetradecanoyl)-glucosaminyltransferase (rxn03159_c0), EC 2.4.1.182
   UDP-2,3-bis(3-hydroxytetradecanoyl)glucosamine + Lipid X <-> UDP + Lipid A disaccharide  (cytosol)
   Genes: lpg2945 and lpg1371

12. ATP:2,3,2',3'-tetrakis(3-hydroxytetradecanoyl)-D-glucosaminyl-beta-D-1,6-glucosaminyl-alpha-phosphate 4-O'-phosphotransferase (rxn03181_c0), EC 2.7.1.130
   ATP + Lipid A disaccharide <-> ADP + H+ + Lipid IV(A)  (cytosol)
   Genes: lpg1818

13. UDP-2,3-bis[(3R)-3-hydroxymyristoyl]-alpha-D-glucosamine 2,3-bis[(3R)-3-hydroxymyristoyl]-beta-D-glucosaminyl 1-phosphate phosphohydrolase (rxn03130_c0), EC 3.6.1.54
   H2O + UDP-2,3-bis(3-hydroxytetradecanoyl)glucosamine -> 2 H+ + UMP + Lipid X  (cytosol)
   Genes: lpg1552

14. D-glycero-beta-D-manno-heptose-7-phosphate aldose-ketose-isomerase (rxn03917_c0), EC 5.3.1.28
   Sedoheptulose7-phosphate -> D-Glycero-D-manno-heptose7-phosphate  (cytosol)

15. ATP:D-glycero-beta-D-manno-heptose 7-phosphate 1-phosphotransferase (rxn03918_c0), EC 2.7.1.167
   ATP + D-Glycero-D-manno-heptose7-phosphate -> ADP + H+ + D-Glycero-D-manno-heptose1-7-bisphosphate  (cytosol)

16. D-glycero-beta-D-manno-heptose 1,7-bisphosphate 7-phosphohydrolase (rxn03919_c0), EC 3.1.3.82
   H2O + D-Glycero-D-manno-heptose1-7-bisphosphate -> Phosphate + D-Glycero-D-manno-heptose1-phosphate  (cytosol)

17. ATP:D-glycero-beta-D-manno-heptose 1-phosphate adenylyltransferase (rxn03916_c0), EC 2.7.7.70
   ATP + D-Glycero-D-manno-heptose1-phosphate -> PPi + ADP-D-glycero-D-manno-heptose  (cytosol)

18. ADP-D-glycero-D-manno-heptose 6-epimerase (rxn03511_c0), EC 5.1.3.20
   ADP-D-glycero-D-manno-heptose -> ADP-L-glycero-D-manno-heptose  (cytosol)